A KEGG organism pathway
Organism: Mycobacterium tuberculosis KZN 1435 (Prokaryotes > Bacteria > Actinomycetota > Mycobacterium)
Projected from a reference pathway through KEGG orthologs, so not all of it need apply to this organism.

## Reactions
- L-Selenocysteine => L-Alanine + Hydrogen selenide. L-Selenocysteine + Reduced acceptor <=> Hydrogen selenide + L-Alanine + Acceptor (R03599, EC 4.4.1.16). Catalysed by cysteine desulfurase / selenocysteine lyase: TBMG_02518.
- Selenate => Adenylyl selenate. ATP + Selenate <=> Diphosphate + Adenylyl selenate (R04929, EC 2.7.7.4). Catalysed by bifunctional enzyme CysN/CysC: TBMG_02695; sulfate adenylyltransferase subunit 2: TBMG_02696.
- L-Selenocysteine => L-Selenocystathionine. O-Phosphorylhomoserine + L-Selenocysteine <=> L-Selenocystathionine + Orthophosphate (R04944, EC 2.5.1.48). Catalysed by cystathionine gamma-synthase: TBMG_02908.
- L-Selenocystathionine => Selenohomocysteine. L-Selenocystathionine + H2O <=> Selenohomocysteine + Ammonia + Pyruvate (R04941, EC 4.4.1.13). Catalysed by cysteine-S-conjugate beta-lyase: TBMG_00075, TBMG_01689.
- Selenohomocysteine => L-Selenomethionine. Selenohomocysteine + 5-Methyltetrahydropteroyltri-L-glutamate <=> L-Selenomethionine + Tetrahydropteroyltri-L-glutamate (R09365, EC 2.1.1.13, 2.1.1.14). Catalysed by 5-methyltetrahydrofolate--homocysteine methyltransferase: TBMG_01856; 5-methyltetrahydropteroyltriglutamate--homocysteine methyltransferase: TBMG_02849.
- L-Selenomethionine => Selenomethionyl-tRNA(Met). ATP + L-Selenomethionine + tRNA(Met) <=> AMP + Diphosphate + Selenomethionyl-tRNA(Met) (R04773, EC 6.1.1.10). Catalysed by methionyl-tRNA synthetase: TBMG_02980.
- L-Selenocysteine => L-Selenocystathionine. O-Succinyl-L-homoserine + L-Selenocysteine <=> L-Selenocystathionine + Succinate (R04946, EC 2.5.1.48). Catalysed by cystathionine gamma-synthase: TBMG_02908.
- Selenite => Hydrogen selenide. Hydrogen selenide + 3 NADP+ + 3 H2O <=> Selenite + 3 NADPH + 5 H+ (R03596, EC 1.8.1.9). Catalysed by thioredoxin reductase (NADPH): TBMG_02511, TBMG_03961.
- Methylselenic acid => Methaneselenol. 2 NADPH + 2 H+ + Methylselenic acid <=> 2 NADP+ + 2 H2O + Methaneselenol (R09372, EC 1.8.1.9). Catalysed by thioredoxin reductase (NADPH): TBMG_02511, TBMG_03961.

The pathway described above: Selenocompound metabolism - Mycobacterium tuberculosis KZN 1435
KEGG pathway mtb00450
Class: Metabolism > Metabolism of other amino acids
